Generated by homology with MetaCyc database (JunGeng/Microbiota-D3): folate transformations I
Organism: Parabacteroides merdae ATCC 43184
6 reactions and 7 genes.

1. cob(I)alamin-dependent methionine synthase, EC 2.1.1.13
   5-METHYL-THF-GLU-N + L-homocysteine -> L-methionine + H4PteGlun  (system)
   Genes: metH [WP_005641530.1]

2. serine hydroxymethyltransferase;5,10-methylenetetrahydrofolate:glycine hydroxymethyltransferase, EC 2.1.2.1
   L-serine + H4PteGlun <-> glycine + (-)CH2H4folate + H2O  (system)
   Genes: glyA [WP_005638041.1]

3. gcv system;glycine decarboxylase;glycine cleavage complex
   glycine + NAD+ + H4PteGlun <-> ammonium + CO2 + (-)CH2H4folate + NADH  (system)
   Genes: gcvT [WP_005640029.1] or gcvP [WP_005641440.1]

4. NADP-dependent methylene tetrahydrofolate dehydrogenase;NADP+-dependent methylenetetrahydrofolate dehydrogenase;NADP-dependent methylenetetrahydrofolate dehydrogenase;5,10-methylenetetrahydrofolate:NADP+ oxidoreductase, EC 1.5.1.5
   (-)CH2H4folate + NADP+ <-> 5-10-METHENYL-THF-GLU-N + NADPH  (system)
   Genes: folD [WP_005636475.1]

5. methenyl tetrahydrofolate cyclohydrolase;methenyltetrahydrofolate cyclohydrolase;5,10-methenyltetrahydrofolate 5-hydrolase (decyclizing);5,10-methenyl-tetrahydropteroyl-[gamma-Glu] 5-hydrolase (decyclizing), EC 3.5.4.9
   5-10-METHENYL-THF-GLU-N + H2O <-> FORMYL-THF-GLU-N + H+  (system)
   Genes: folD [WP_005636475.1] or DY317_RS06775 [WP_005637450.1]

6. formate--tetrahydrofolate ligase;formate:tetrahydrofolate ligase;formyltetrahydrofolate synthetase;formate:tetrahydropteroylpolyglutamate ligase;formate-tetrahydrofolate ligase, EC 6.3.4.3
   ATP + formate + H4PteGlun <-> ADP + FORMYL-THF-GLU-N + phosphate  (system)
   Genes: DY317_RS01730 [WP_005639403.1]

Genes: metH, glyA, gcvT, gcvP, DY317_RS01730, folD, DY317_RS06775